AAA044N04 (celawson87/reverseEcology), a genome-scale metabolic model of an organism or community that the file does not name: subsystems with one or two reactions
The model file names no subsystems; reactions are grouped by the subsystem or pathway that their identifiers have in BiGG, VMH, KEGG or MetaCyc, so a group may be only a fragment of its pathway.

Lysine degradation
1. Butanoyl-CoA:(acceptor) 2,3-oxidoreductase (rxn00868_c), EC 1.3.1.44, 1.3.8.1
   NADH + H+ + Crotonyl-CoA -> NAD + Butyryl-CoA  (cytosol)
   Genes: AAA044N04_CDS_2055

Naphthalene degradation
1. rxn04713 (rxn04713_c), EC 2.8.3.-
   Succinyl-CoA + Naphthyl-2-methyl-succinic acid <-> Succinate + Naphthyl-2-methyl-succinyl-CoA  (cytosol)
   Genes: AAA044N04_CDS_1374 and AAA044N04_CDS_1374

Phenylalanine metabolism
1. L-Phenylalanine carboxy-lyase (rxn00497_c), EC 4.1.1.28, 4.1.1.53
   L-Phenylalanine + H+ -> CO2 + Phenethylamine  (cytosol)
   Genes: AAA044N04_CDS_2034

Thiamine metabolism
1. 1-Deoxy-D-xylulose-5-phosphate pyruvate-lyase (carboxylating) (rxn03909_c), EC 2.2.1.7
   Pyruvate + H+ + Glyceraldehyde3-phosphate -> CO2 + 1-deoxy-D-xylulose5-phosphate  (cytosol)
   Genes: AAA044N04_CDS_1650
2. ATP:thiamin-phosphate phosphotransferase (rxn00438_c), EC 2.7.4.16
   ATP + Thiamine phosphate <-> ADP + TPP  (cytosol)
   Genes: AAA044N04_CDS_1612

Fructose and mannose metabolism
1. D-Mannose 6-phosphate 1,6-phosphomutase (rxn01329_c), EC 5.4.2.8
   D-mannose-6-phosphate <-> D-Mannose1-phosphate  (cytosol)
   Genes: AAA044N04_CDS_2194 or AAA044N04_CDS_2151
2. GDP:D-mannose-1-phosphate guanylyltransferase (rxn00640_c), EC 2.7.7.22
   GDP + D-Mannose1-phosphate <-> Phosphate + H+ + GDP-mannose  (cytosol)
   Genes: AAA044N04_CDS_1721

D-Glutamine and D-glutamate metabolism
1. L-Glutamate racemase (rxn00193_c), EC 5.1.1.3
   L-Glutamate <-> D-Glutamate  (cytosol)
   Genes: AAA044N04_CDS_1355

Methane metabolism
1. ATP:D-fructose-6-phosphate 1-phosphotransferase (rxn00545_c), EC 2.7.1.11
   ATP + D-fructose-6-phosphate <-> ADP + D-fructose-1,6-bisphosphate  (cytosol)
   Genes: AAA044N04_CDS_2433
2. D-Fructose-1,6-bisphosphate 1-phosphohydrolase (rxn00549_c), EC 3.1.3.11
   H2O + D-fructose-1,6-bisphosphate -> Phosphate + H+ + D-fructose-6-phosphate  (cytosol)
   Genes: AAA044N04_CDS_1407

Peptidoglycan biosynthesis
1. Undecaprenyl-diphospho-N-acetylmuramoyl-(N-acetylglucosamine)- (rxn03407_c), EC 6.3.5.-
   ATP + NH3 + Undecaprenyl-diphospho-N-acetylmuramoyl-(N-acetylglucosamine)-L-alanyl-gamma-D-glutamyl-L-lysyl-D-alanyl-D-alanine -> ADP + Phosphate + H+ + Undecaprenyl-diphospho-N-acetylmuramoyl-(N-acetylglucosamine)-L-alanyl-D-isoglutaminyl-L-lysyl-D-alanyl-D-alanine  (cytosol)
   Genes: AAA044N04_CDS_1487 or AAA044N04_CDS_1681
2. Undecaprenyl-diphosphate phosphohydrolase (rxn03901_c), EC 3.6.1.27
   H2O + Bactoprenyl diphosphate -> Phosphate + H+ + Undecaprenylphosphate  (cytosol)
   Genes: AAA044N04_CDS_1446

superpathway of chorismate metabolism
1. GTP 7,8-8,9-dihydrolase (rxn00299_c), EC 3.5.4.16
   H2O + GTP -> Formate + H+ + 7,8-Dihydroneopterin 3'-triphosphate  (cytosol)
   Genes: AAA044N04_CDS_950

D-Alanine metabolism
1. L-Alanine racemase (rxn00283_c), EC 5.1.1.1
   L-Alanine <-> D-Alanine  (cytosol)
   Genes: AAA044N04_CDS_1305
2. D-AlanineD-Alanine ligase (ADP-forming) (rxn00851_c), EC 6.3.2.4
   ATP + 2 D-Alanine -> ADP + Phosphate + H+ + Ala-Ala  (cytosol)
   Genes: AAA044N04_CDS_1609

Inositol phosphate metabolism
1. myo-Inositol 4-phosphate phosphahydrolase (rxn00882_c), EC 3.1.3.25
   H2O + Inositol 4-phosphate -> Phosphate + H+ + L-Inositol  (cytosol)
   Genes: AAA044N04_CDS_2443
2. myo-Inositol 1-phosphate phosphahydrolase (rxn00881_c), EC 3.1.3.25
   H2O + Inositol 1-phosphate -> Phosphate + H+ + L-Inositol  (cytosol)
   Genes: AAA044N04_CDS_2443

Riboflavin metabolism
1. ATP:riboflavin 5'-phosphotransferase (rxn00392_c), EC 2.7.1.26
   ATP + Riboflavin <-> ADP + FMN  (cytosol)
   Genes: AAA044N04_CDS_1580 and AAA044N04_CDS_1580
2. ATP:FMN adenylyltransferase (rxn00122_c), EC 2.7.7.2
   ATP + FMN -> PPi + FAD  (cytosol)
   Genes: AAA044N04_CDS_1580 and AAA044N04_CDS_1580

beta-Alanine metabolism
1. Pantoate beta alanine ligase AMP forming (rxn01791_c), EC 6.3.2.1
   ATP + beta-Alanine + Pantoate -> PPi + AMP + PAN  (cytosol)
   Genes: AAA044N04_CDS_2240
2. 3-Oxopropanoate:NAD+ oxidoreductase (decarboxylating, (rxn00501_c), EC 1.2.1.18, 1.2.1.27
   NAD + CoA + 3-Oxopropanoate <-> NADH + CO2 + Acetyl-CoA  (cytosol)
   Genes: AAA044N04_CDS_2099

ophiobolin F biosynthesis
1. GGTT (rxn05287_c), EC 2.5.1.81
   Isopentenyldiphosphate + Geranylgeranyl diphosphate -> PPi + pendp  (cytosol)
   Genes: AAA044N04_CDS_2288

Glutathione metabolism
1. glutathione hydralase (periplasmic) (rxn00350_c), EC 2.3.2.2, 3.4.19.13
   H2O + GSH <-> L-Glutamate + Cys-Gly  (cytosol)
   Genes: AAA044N04_CDS_1433
2. membrane alanyl aminopeptidase (rxn00650_c), EC 3.4.11.1, 3.4.11.2, 3.4.11.23
   H2O + Cys-Gly <-> Glycine + L-Cysteine  (cytosol)
   Genes: AAA044N04_CDS_2540 or AAA044N04_CDS_2366 or AAA044N04_CDS_1290 or (AAA044N04_CDS_2172 or AAA044N04_CDS_1694)

Glyoxylate and dicarboxylate metabolism
1. 4-Hydroxy-2-oxoglutarate glyoxylate-lyase (rxn00328_c), EC 4.1.3.16, 4.1.3.42
   4-Hydroxy-2-oxoglutarate <-> Pyruvate + Glyoxalate  (cytosol)
   Genes: AAA044N04_CDS_1368 and AAA044N04_CDS_1368
2. hydrogen-peroxide:hydrogen-peroxide oxidoreductase (rxn00006_c), EC 1.11.1.21, 1.11.1.6
   2 H2O2 -> 2 H2O + O2  (cytosol)
   Genes: AAA044N04_CDS_1510

Carbon fixation in photosynthetic organisms
1. D-Fructose 6-phosphate:D-glyceraldehyde-3-phosphate glycolaldehyde (rxn00785_c), EC 2.2.1.1
   D-fructose-6-phosphate + Glyceraldehyde3-phosphate <-> D-Xylulose5-phosphate + D-Erythrose4-phosphate  (cytosol)
   Genes: AAA044N04_CDS_2507

Tyrosine metabolism
1. L-Tyrosine carboxy-lyase (rxn00529_c), EC 4.1.1.25, 4.1.1.28
   H+ + L-Tyrosine -> CO2 + Tyramine  (cytosol)
   Genes: AAA044N04_CDS_2034

ATP biosynthesis
1. ATP synthase (four protons for one ATP) (rxn10042_c), EC 3.6.3.14, 7.1.2.2
   ADP [cytosol] + Phosphate [cytosol] + 4 H+ [extracellular] <-> H2O [cytosol] + ATP [cytosol] + 3 H+ [cytosol]
   Genes: unknown genes and AAA044N04_CDS_1405 and AAA044N04_CDS_1404 and AAA044N04_CDS_1403 and unknown gene and AAA044N04_CDS_1406

sedoheptulose bisphosphate bypass
1. ATP:Sedoheptulose 7-phosphate 1-phosphotransferase (rxn01343_c), EC 2.7.1.11
   ATP + Sedoheptulose7-phosphate <-> ADP + Sedoheptulose 1,7-bisphosphate  (cytosol)
   Genes: AAA044N04_CDS_2433

long-chain fatty acid activation
1. fatty-acid--CoA ligase (octadecanoate) (rxn09449_c), EC 6.2.1.3
   ATP + CoA + H+ + ocdca -> PPi + AMP + strcoa  (cytosol)
   Genes: AAA044N04_CDS_1662
2. fatty-acid--CoA ligase (tetradecanoate) (rxn05736_c), EC 6.2.1.3
   ATP + CoA + H+ + Myristic acid -> PPi + AMP + Myristoyl-CoA  (cytosol)
   Genes: AAA044N04_CDS_1662

Fatty Acid Degradation
1. (S)-3-Hydroxybutanoyl-CoA hydro-lyase (rxn02167_c), EC 4.2.1.-, 4.2.1.17, 4.2.1.55
   (S)-3-Hydroxybutyryl-CoA <-> H2O + Crotonyl-CoA  (cytosol)
   Genes: AAA044N04_CDS_390 or AAA044N04_CDS_1373
2. Acetyl-CoA:acetyl-CoA C-acetyltransferase (rxn00178_c), EC 2.3.1.9
   2 Acetyl-CoA <-> CoA + Acetoacetyl-CoA  (cytosol)
   Genes: AAA044N04_CDS_1652

aerobic respiration I (cytochrome c)
1. NADH dehydrogenase (ubiquinone-8 ) (rxn08975_c), EC 1.6.5.2, 1.6.5.3, 1.6.5.9
   NADH + H+ + Ubiquinone-8 -> NAD + Ubiquinol-8  (cytosol)
   Genes: AAA044N04_CDS_2032
2. succinate dehydrogenase (irreversible) (rxn09272_c), EC 1.3.5.1, 1.3.99.1
   Succinate + Ubiquinone-8 <-> Fumarate + Ubiquinol-8  (cytosol)
   Genes: (AAA044N04_CDS_1885 and AAA044N04_CDS_1886) or AAA044N04_CDS_1886

Cyanoamino acid metabolism
1. (5-Glutamyl)-peptide:amino-acid 5-glutamyltransferase (rxn02791_c), EC 2.3.2.2
   L-Glutamate + L-3-Cyanoalanine <-> H2O + gamma-Glutamyl-beta-cyanoalanine  (cytosol)
   Genes: AAA044N04_CDS_1433

Nitrogen metabolism
1. Carbonic acid hydro-lyase (rxn00102_c), EC 4.2.1.1
   H+ + H2CO3 <-> H2O + CO2  (cytosol)
   Genes: AAA044N04_CDS_2030

superpathway of histidine, purine, and pyrimidine biosynthesis
1. dihydoorotic acid dehydrogenase (quinone8) (rxn08335_c), EC 1.3.3.1, 1.3.5.2
   S-Dihydroorotate + Ubiquinone-8 -> Orotate + Ubiquinol-8  (cytosol)
   Genes: AAA044N04_CDS_1763 and AAA044N04_CDS_1764

enterobacterial common antigen biosynthesis
1. UDP-N-acetylglucosamine:undecaprenylphosphate N-acetylglucosamine -1-phosphate transferase (rxn08040_c), EC 2.7.8.33
   UDP-N-acetylglucosamine + Undecaprenylphosphate <-> UMP + Undecaprenyl diphospho N-acetyl-glucosamine  (cytosol)
   Genes: AAA044N04_CDS_1999 or AAA044N04_CDS_1396

Carbon fixation pathways in prokaryotes
1. Succinate:(acceptor) oxidoreductase (rxn00288_c), EC 1.3.99.1
   Fumarate + FADH2 -> FAD + Succinate  (cytosol)
   Genes: AAA044N04_CDS_1885 and unknown gene and AAA044N04_CDS_1886

(aminomethyl)phosphonate degradation
1. Pyrophosphate phosphohydrolase (rxn00001_c), EC 3.6.1.1
   H2O + PPi -> 2 Phosphate + 2 H+  (cytosol)
   Genes: AAA044N04_CDS_2355